Cardiolipin Biosynthesis CL(14:1(9Z)/14:1(9Z)/18:1(11Z)/26:0) (PW010668)

Organism: Saccharomyces cerevisiae S288C
Source: YMDB

Reactions of these enzymes among the pathway's metabolites
1. PA(14:1(9Z)/14:1(9Z)) + Hydrogen Ion + Cytidine triphosphate => Pyrophosphate + CDP-DG(14:1(9Z)/14:1(9Z)); enzyme: Phosphatidate cytidylyltransferase (CDS1), Phosphatidate cytidylyltransferase, mitochondrial (TAM41)
2. CDP-DG(14:1(9Z)/14:1(9Z)) + Glycerol 3-phosphate => PGP(16:0/16:0) + Hydrogen Ion + Cytidine monophosphate; enzyme: CDP-diacylglycerol--glycerol-3-phosphate 3-phosphatidyltransferase (PGS1)
3. PGP(16:0/16:0) + water => phosphate + PG(16:0/16:0); enzyme: Phosphatidylglycerophosphatase GEP4, mitochondrial (GEP4)
4. PG(16:0/16:0) + CDP-DG(18:1(11Z)/26:0) => Cytidine monophosphate + Hydrogen Ion + CL(14:1(9Z)/14:1(9Z)/18:1(11Z)/26:0); enzyme: Cardiolipin synthase (CRD1)
5. CL(14:1(9Z)/14:1(9Z)/18:1(11Z)/26:0) => 1-MLCL(0:0/16:0/16:0/16:0); enzyme: Cld1p (N1P9W4)
6. 2-MLCL(16:0/16:0/16:0/0:0) => CL(14:1(9Z)/14:1(9Z)/18:1(11Z)/26:0); enzyme: Taz1p (N1NWI7)

Proteins
Probable 1-acyl-sn-glycerol-3-phosphate acyltransferase (SLC1, YDL052C, P33333); Glycerol-3-phosphate O-acyltransferase 1 (GPT1, YBL011W, P32784); Glycerol-3-phosphate O-acyltransferase 2 (GPT2, YKR067W, P36148); Lysophospholipid acyltransferase (ALE1, YOR175C, Q08548); CDP-diacylglycerol--glycerol-3-phosphate 3-phosphatidyltransferase (PGS1, YCL004W, P25578); Phosphatidate cytidylyltransferase (CDS1, YBR029C, P38221); Cardiolipin synthase (CRD1, YDL142C, Q07560); Lipase 5 (TGL5, YOR081C, Q12043); Lipase 4 (TGL4, YKR089C, P36165); Phosphatidylglycerophosphatase GEP4, mitochondrial (GEP4, YHR100C, P38812); Taz1p (N1NWI7); Cld1p (N1P9W4); Mitochondrial distribution and morphology protein 35 (MDM35, YKL053C-A, O60200); Mitochondrial distribution and morphology protein 10 (MDM10, YAL010C, P18409); Maintenance of mitochondrial morphology protein 1 (MMM1, YLL006W, P41800); Mitochondrial distribution and morphology protein 34 (MDM34, YGL219C, P53083); Phosphatidate cytidylyltransferase, mitochondrial (TAM41, YGR046W, P53230); Protein UPS1, mitochondrial (UPS1, YLR193C, Q05776); Lysophosphatidic acid:oleoyl-CoA acyltransferase 1 (LOA1, YPR139C, Q06508); Mitochondrial distribution and morphology protein 12 (MDM12, YOL009C, Q92328)

Metabolites
Coenzyme A; Glycerol 3-phosphate; Pyrophosphate; LPA(16:0/0:0); Cytidine triphosphate; Palmityl-CoA; Dihydroxyacetone phosphate; Cytidine monophosphate; NADPH; NADP; hexadec-2-enoyl-CoA; palmitoyl-CoA; hydron; water; phosphate; PA(16:0/16:1(9Z)); CL(14:1(9Z)/14:1(9Z)/18:1(11Z)/26:0); 1-MLCL(0:0/16:0/16:0/16:0); 2-MLCL(16:0/16:0/16:0/0:0); CDP-DG(14:1(9Z)/14:1(9Z)); CDP-DG(18:1(11Z)/26:0); PA(14:1(9Z)/14:1(9Z)); PGP(16:0/16:0); PG(16:0/16:0); Glycerone phosphate